Butanoate metabolism - Agrobacterium tumefaciens S33
KEGG pathway ata00650
Organism: Agrobacterium tumefaciens S33 (Prokaryotes > Bacteria > Alphaproteobacteria > Agrobacterium)
The steps and any description are KEGG's general ones. This genome's genes are matched to them by orthology.
Class: Metabolism > Carbohydrate metabolism

GABA (gamma-Aminobutyrate) shunt (module M00027, partly present)
(1) L-Glutamate => 4-Aminobutanoate. Reaction R00261. No gene is listed for this step.
(2) 4-Aminobutanoate <=> Succinate semialdehyde. 4-Aminobutanoate + Pyruvate <=> Succinate semialdehyde + L-Alanine (R10178, EC 2.6.1.96). Catalysed by 4-aminobutyrate---pyruvate transaminase: AWN88_03400.
(3) Succinate semialdehyde => Succinate. Succinate semialdehyde + NAD+ + H2O <=> Succinate + NADH + H+ (R00713, EC 1.2.1.16). Catalysed by succinate-semialdehyde dehydrogenase / glutarate-semialdehyde dehydrogenase: AWN88_08900, gabD (AWN88_04035), gabD (AWN88_00395), AWN88_00495. Alternatively: Succinate semialdehyde + NADP+ + H2O <=> Succinate + NADPH + H+ (R00714, EC 1.2.1.16, 1.2.1.79). Catalysed by succinate-semialdehyde dehydrogenase / glutarate-semialdehyde dehydrogenase: AWN88_08900, gabD, AWN88_00495.

Ketone body biosynthesis, acetyl-CoA => acetoacetate/3-hydroxybutyrate/acetone (module M00088, partly present)
(1) Acetyl-CoA <=> Acetoacetyl-CoA. 2 Acetyl-CoA <=> CoA + Acetoacetyl-CoA (R00238, EC 2.3.1.9). Catalysed by acetyl-CoA C-acetyltransferase: AWN88_17545, AWN88_21875, AWN88_18700.
(2) Acetoacetyl-CoA + Acetyl-CoA => (S)-3-Hydroxy-3-methylglutaryl-CoA. Reaction R01978. No gene is listed for this step.
(3) (S)-3-Hydroxy-3-methylglutaryl-CoA => Acetoacetate + Acetyl-CoA. (S)-3-Hydroxy-3-methylglutaryl-CoA <=> Acetyl-CoA + Acetoacetate (R01360, EC 4.1.3.4). Catalysed by hydroxymethylglutaryl-CoA lyase: AWN88_08985.
(4) Acetoacetate <=> (R)-3-Hydroxybutanoate. (R)-3-Hydroxybutanoate + NAD+ <=> Acetoacetate + NADH + H+ (R01361, EC 1.1.1.30). Catalysed by 3-hydroxybutyrate dehydrogenase: AWN88_05195, AWN88_16480.
(5) From the product of step 3: Acetoacetate => Acetone. Reaction R01366. No gene is listed for this step.

Further reactions
* Acetoacetate => Acetoacetyl-CoA. ATP + Acetoacetate + CoA <=> AMP + Diphosphate + Acetoacetyl-CoA (R01357, EC 6.2.1.16). Catalysed by acetoacetyl-CoA synthetase: AWN88_05200.
* Succinate <=> Fumarate. Quinone + Succinate <=> Hydroquinone + Fumarate (R02164, EC 1.3.5.1). Catalysed by succinate dehydrogenase flavoprotein subunit: AWN88_18095; succinate dehydrogenase iron-sulfur subunit: AWN88_18090; succinate dehydrogenase cytochrome b subunit: AWN88_18105; succinate dehydrogenase membrane anchor subunit: AWN88_18100.
* (R)-Malate <=> Pyruvate. (R)-Malate + NAD+ <=> Pyruvate + CO2 + NADH + H+ (R00215, EC 1.1.1.83). Catalysed by tartrate dehydrogenase/decarboxylase / D-malate dehydrogenase: AWN88_04030, AWN88_00325.
* Pyruvate => (S)-2-Acetolactate. (S)-2-Acetolactate + CO2 <=> 2 Pyruvate (R00226, EC 2.2.1.6). Catalysed by acetolactate synthase I/II/III large subunit: AWN88_15215, AWN88_15610; acetolactate synthase I/III small subunit: AWN88_15210.
* (R)-Acetoin <=> (R,R)-Butane-2,3-diol. (R,R)-Butane-2,3-diol + NAD+ <=> (R)-Acetoin + NADH + H+ (R02946, EC 1.1.1.4). Catalysed by (R,R)-butanediol dehydrogenase / meso-butanediol dehydrogenase / diacetyl reductase: AWN88_07280.
* Diacetyl => (R)-Acetoin. (R)-Acetoin + NAD+ <=> Diacetyl + NADH + H+ (R02855, EC 1.1.1.303). Catalysed by (R,R)-butanediol dehydrogenase / meso-butanediol dehydrogenase / diacetyl reductase: AWN88_07280.
* Butanoyl-CoA => Crotonoyl-CoA. Butanoyl-CoA + FAD <=> FADH2 + Crotonoyl-CoA (R01175, EC 1.3.8.1). Catalysed by butyryl-CoA dehydrogenase: AWN88_09010.
* Crotonoyl-CoA <=> (S)-3-Hydroxybutanoyl-CoA. (S)-3-Hydroxybutanoyl-CoA <=> Crotonoyl-CoA + H2O (R03026, EC 4.2.1.17). Catalysed by enoyl-CoA hydratase: AWN88_21160; 3-hydroxyacyl-CoA dehydrogenase / enoyl-CoA hydratase / 3-hydroxybutyryl-CoA epimerase: AWN88_21880.
* (S)-3-Hydroxybutanoyl-CoA <=> Acetoacetyl-CoA. (S)-3-Hydroxybutanoyl-CoA + NAD+ <=> Acetoacetyl-CoA + NADH + H+ (R01975, EC 1.1.1.35). Catalysed by 3-hydroxyacyl-CoA dehydrogenase / enoyl-CoA hydratase / 3-hydroxybutyryl-CoA epimerase: AWN88_21880.
* (S)-3-Hydroxybutanoyl-CoA <=> Acetoacetyl-CoA. (S)-3-Hydroxybutanoyl-CoA + NADP+ <=> Acetoacetyl-CoA + NADPH + H+ (R01976, EC 1.1.1.157). Catalysed by 3-hydroxybutyryl-CoA dehydrogenase: AWN88_08485.
* (S)-3-Hydroxybutanoyl-CoA <=> (R)-3-Hydroxybutanoyl-CoA (R03276, EC 5.1.2.3). Catalysed by 3-hydroxyacyl-CoA dehydrogenase / enoyl-CoA hydratase / 3-hydroxybutyryl-CoA epimerase: AWN88_21880.
* (R)-3-Hydroxybutanoyl-CoA <=> Acetoacetyl-CoA. (R)-3-Hydroxybutanoyl-CoA + NADP+ <=> Acetoacetyl-CoA + NADPH + H+ (R01977, EC 1.1.1.36). Catalysed by acetoacetyl-CoA reductase: AWN88_18705.
* (R)-3-Hydroxybutanoyl-CoA <=> Poly-beta-hydroxybutyrate. n (R)-3-Hydroxybutanoyl-CoA <=> Poly-beta-hydroxybutyrate + n CoA (R04254, EC 2.3.1.304). Catalysed by poly[(R)-3-hydroxyalkanoate] polymerase subunit PhaC: AWN88_13035.
* Poly-beta-hydroxybutyrate <=> (R)-3-((R)-3-Hydroxybutanoyloxy)butanoate. Poly-beta-hydroxybutyrate + H2O <=> Poly[(R)-3-hydroxybutanoate]x + (R)-3-((R)-3-Hydroxybutanoyloxy)butanoate (R05118, EC 3.1.1.75). Catalysed by poly(3-hydroxybutyrate) depolymerase: AWN88_19105.
* 4-Hydroxybutanoic acid <=> Succinate semialdehyde. 4-Hydroxybutanoic acid + NAD+ <=> Succinate semialdehyde + NADH + H+ (R01644, EC 1.1.1.61). Catalysed by 4-hydroxybutyrate dehydrogenase / sulfolactaldehyde 3-reductase: AWN88_00520.
* Maleic acid <=> Fumarate (R01087, EC 5.2.1.1). Catalysed by maleate isomerase: AWN88_01330.
* Succinyl-CoA <=> Succinate. Succinyl-CoA + Acetate <=> Acetyl-CoA + Succinate (R10343, EC 2.8.3.18). Catalysed by succinyl-CoA:acetate CoA-transferase: AWN88_21520.
* meso-2,3-Butanediol <=> (S)-Acetoin. meso-2,3-Butanediol + NAD+ <=> (S)-Acetoin + NADH + H+ (R10504, EC 1.1.1.-). Catalysed by (R,R)-butanediol dehydrogenase / meso-butanediol dehydrogenase / diacetyl reductase: AWN88_07280.
